A KEGG organism pathway
Organism: Serratia sp. FS14 (Prokaryotes > Bacteria > Enterobacteria > Serratia)
Derived from the reference map by orthology, which does not show that the pathway is active here.

## Genes
  L085_08330: hypothetical protein [K01934; EC 6.3.3.2]
  folA (L085_00725): dihydrofolate reductase [K00287; EC 1.5.1.3]
  glyA (L085_09920): serine hydroxymethyltransferase [K00600; EC 2.1.2.1]
  L085_08980: thymidylate synthetase [K00560; EC 2.1.1.45]
  mmuM (L085_10770): homocysteine methyltransferase [K00547; EC 2.1.1.10]
  metH (L085_05930): B12-dependent methionine synthase [K00548; EC 2.1.1.13]

The pathway described above: Folate transport and metabolism - Serratia sp. FS14
KEGG pathway serf04981
Class: Organismal Systems > Digestive system
